Path2Models BMID000000141344: Valine, leucine and isoleucine biosynthesis
Organism: Thermobaculum terrenum (strain ATCC BAA-798 / YNP1)
24 reactions and 29 genes.
The model assigns no subsystems; reactions are grouped by the KEGG pathway of their KEGG reaction, so a group may be only a fragment of its pathway. Arrows are two-way because the pipeline did not curate directions.

- H2O + citraconate(2-) ⇌ D-erythro-3-methylmalate(2-) in the intracellular. R03898 (EC 4.2.1.35), encoded by Tter_0194 or Tter_0195.
- NADH(2-) + CO(2) + 2-oxobutanoate ⇌ D-erythro-3-methylmalate(2-) + NAD(+) in the intracellular. (2R,3S)-3-methylmalate:NAD+ oxidoreductase (EC 1.1.1.85, 1.1.1.n5), encoded by Tter_0192.
- H(+) + NADH(2-) + (2S)-2-isopropyl-3-oxosuccinate(2-) ⇌ NAD(+) + (2R,3S)-3-isopropylmalate(2-) in the intracellular. 3-Isopropylmalate:NAD+ oxidoreductase (EC 1.1.1.85), encoded by Tter_0192 or MetaCyc_GHMJ_197_MONOMER.
- (2R,3S)-3-isopropylmalate(2-) ⇌ 2-isopropylmaleate(2-) + H2O in the intracellular. 3-Isopropylmalate hydro-lyase (EC 4.2.1.33), encoded by Tter_0194 or Tter_0195 or MetaCyc_GHMJ_2824_MONOMER or MetaCyc_GHMJ_2823_MONOMER or MetaCyc_GHMJ_199_MONOMER or MetaCyc_GHMJ_200_MONOMER.
- (2S)-2-isopropylmalate(2-) ⇌ 2-isopropylmaleate(2-) + H2O in the intracellular. 2-Isopropylmalate hydro-lyase (EC 4.2.1.33), encoded by Tter_0194 or Tter_0195 or MetaCyc_GHMJ_2824_MONOMER or MetaCyc_GHMJ_2823_MONOMER or MetaCyc_GHMJ_199_MONOMER or MetaCyc_GHMJ_200_MONOMER.
- H(+) + NADH(2-) + NH4(+) + 4-methyl-2-oxopentanoate ⇌ L-leucine zwitterion + H2O + NAD(+) in the intracellular. L-leucine:NAD+ oxidoreductase (deaminating) (EC 1.4.1.9), encoded by Tter_0191 or Tter_0782 or Tter_1545 or Tter_1720.
- 4-methyl-2-oxopentanoate + L-glutamate ⇌ L-leucine zwitterion + 2-oxoglutarate in the intracellular. L-Leucine:2-oxoglutarate aminotransferase (EC 2.6.1.42, 2.6.1.6, 2.6.1.67), encoded by Tter_0191 or Tter_0782 or Tter_1545 or Tter_1720 or MetaCyc_GHMJ_196_MONOMER or MetaCyc_GHMJ_804_MONOMER or MetaCyc_GHMJ_1775_MONOMER.
- 3-methyl-2-oxobutanoate + L-glutamate ⇌ L-valine zwitterion + 2-oxoglutarate in the intracellular. L-Valine:2-oxoglutarate aminotransferase (EC 2.6.1.42, 2.6.1.6), encoded by Tter_0191 or Tter_0782 or Tter_1545 or Tter_1720 or MetaCyc_GHMJ_196_MONOMER or MetaCyc_GHMJ_804_MONOMER or MetaCyc_GHMJ_1775_MONOMER.
- 2-oxoglutarate + L-isoleucine zwitterion ⇌ (S)-3-methyl-2-oxovalerate + L-glutamate in the intracellular. L-Isoleucine:2-oxoglutarate aminotransferase (EC 2.6.1.42, 2.6.1.67), encoded by Tter_0191 or Tter_0782 or Tter_1545 or Tter_1720 or MetaCyc_GHMJ_196_MONOMER or MetaCyc_GHMJ_804_MONOMER or MetaCyc_GHMJ_1775_MONOMER.
- H2O + (S)-3-methyl-2-oxovalerate ⇌ (2R,3R)-2,3-dihydroxy-3-methylpentanoate in the intracellular. (R)-2,3-Dihydroxy-3-methylpentanoate hydro-lyase (EC 4.2.1.9), encoded by Tter_0196 or Tter_1958 or MetaCyc_GHMJ_2019_MONOMER or MetaCyc_GHMJ_201_MONOMER.
- H(+) + (R)-3-hydroxy-3-methyl-2-oxopentanoate + NADPH ⇌ (2R,3R)-2,3-dihydroxy-3-methylpentanoate + NADP(+) in the intracellular. (R)-2,3-Dihydroxy-3-methylpentanoate:NADP+ oxidoreductase (isomerizing) (EC 1.1.1.86), encoded by Tter_0188.
- H(+) + 3-hydroxy-3-methyl-2-oxobutanoate + NADPH ⇌ NADP(+) + 2,3-dihydroxy-3-methylbutanoate in the intracellular. (R)-2,3-Dihydroxy-3-methylbutanoate:NADP+ oxidoreductase (isomerizing) (EC 1.1.1.86), encoded by Tter_0188.
- 2,3-dihydroxy-3-methylbutanoate ⇌ H2O + 3-methyl-2-oxobutanoate in the intracellular. 2,3-Dihydroxy-3-methylbutanoate hydro-lyase (EC 4.2.1.9), encoded by Tter_0196 or Tter_1958 or MetaCyc_GHMJ_2019_MONOMER or MetaCyc_GHMJ_201_MONOMER.
- H2O + acetyl-CoA(4-) + 3-methyl-2-oxobutanoate ⇌ H(+) + CoA + (2S)-2-isopropylmalate(2-) in the intracellular. acetyl-CoA:3-methyl-2-oxobutanoate C-acetyltransferase (thioester-hydrolysing, carboxymethyl-forming) (EC 2.3.3.13, 4.1.3.12), encoded by Tter_0190 or Tter_0193 or MetaCyc_GHMJ_198_MONOMER.
- 3-methyl-2-oxobutanoate + L-alanine zwitterion ⇌ L-valine zwitterion + pyruvate in the intracellular. L-Valine:pyruvate aminotransferase (EC 2.6.1.66), encoded by Tter_0191 or Tter_0782 or Tter_1545 or Tter_1720.
- H(+) + 2-oxobutanoate + pyruvate ⇌ (S)-2-hydroxy-2-ethyl-3-oxobutanoate + CO(2) in the intracellular. pyruvate:2-oxobutanoate acetaldehydetransferase (decarboxylating) (EC 2.2.1.6, 4.1.3.18), encoded by Tter_0186 or Tter_0187 or MetaCyc_GHMJ_191_MONOMER or MetaCyc_GHMJ_192_MONOMER.
- (S)-2-hydroxy-2-ethyl-3-oxobutanoate ⇌ (R)-3-hydroxy-3-methyl-2-oxopentanoate in the intracellular. (S)-2-Aceto-2-hydroxybutanoate:NADP+ oxidoreductase (isomerizing) (EC 1.1.1.86, 5.4.99.3), encoded by Tter_0188.
- H(+) + 2 pyruvate ⇌ CO(2) + 2-acetyllactate in the intracellular. pyruvate:pyruvate acetaldehydetransferase (decarboxylating) (EC 2.2.1.6, 4.1.3.18), encoded by Tter_0186 or Tter_0187 or MetaCyc_GHMJ_191_MONOMER or MetaCyc_GHMJ_192_MONOMER.
- 3-hydroxy-3-methyl-2-oxobutanoate ⇌ 2-acetyllactate in the intracellular. 2-Acetolactate methylmutase (EC 1.1.1.86, 5.4.99.3), encoded by Tter_0188.
- H(+) + (2S)-2-isopropyl-3-oxosuccinate(2-) ⇌ CO(2) + 4-methyl-2-oxopentanoate in the intracellular. R01652 (EC 1.1.1.85), encoded by Tter_0192.
- H(+) + NADH(2-) + NH4(+) + 3-methyl-2-oxobutanoate ⇌ L-valine zwitterion + H2O + NAD(+) in the intracellular. L-Valine:NAD+ oxidoreductase(deaminating) (EC 1.4.1.23, 1.4.1.9), encoded by Tter_0191 or Tter_0782 or Tter_1545 or Tter_1720.
- H2O + L-isoleucine zwitterion + NAD(+) ⇌ H(+) + NADH(2-) + NH4(+) + (S)-3-methyl-2-oxovalerate in the intracellular. L-Isoleucine:NAD+ oxidoreductase(deaminating) (EC 1.4.1.9), encoded by Tter_0191 or Tter_0782 or Tter_1545 or Tter_1720.
- NH4(+) + 2-oxobutanoate ⇌ L-threonine zwitterion in the intracellular. L-threonine ammonia-lyase (2-oxobutanoate-forming) (EC 4.3.1.19), encoded by Tter_0227 or MetaCyc_GHMJ_232_MONOMER.
- H2O + citraconate(2-) ⇌ D-citramalate(2-) in the intracellular. (R)-2-Methylmalate hydro-lyase (EC 4.2.1.35), encoded by Tter_0194 or Tter_0195.

Genes: Tter_0227, MetaCyc_GHMJ_232_MONOMER, Tter_0191, Tter_0782, Tter_1545, Tter_1720, MetaCyc_GHMJ_196_MONOMER, MetaCyc_GHMJ_804_MONOMER, MetaCyc_GHMJ_1775_MONOMER, Tter_0194, Tter_0195, Tter_0192, Tter_0188, MetaCyc_GHMJ_2824_MONOMER, MetaCyc_GHMJ_2823_MONOMER, MetaCyc_GHMJ_199_MONOMER, MetaCyc_GHMJ_200_MONOMER, MetaCyc_GHMJ_197_MONOMER, Tter_0190, Tter_0193, MetaCyc_GHMJ_198_MONOMER, Tter_0196, Tter_1958, MetaCyc_GHMJ_2019_MONOMER, MetaCyc_GHMJ_201_MONOMER, Tter_0186, Tter_0187, MetaCyc_GHMJ_191_MONOMER, MetaCyc_GHMJ_192_MONOMER